Citric acid cycle in Enterococcus faecalis F1
Subsystem of AGORA2 Enterococcus faecalis F1, a genome-scale metabolic model of Enterococcus faecalis F1, version 2.01. It holds 4 reactions and 6 genes.

- Citrate -> Acetate + Oxaloacetate in the cytosol. Citrate Lyase (EC 4.1.3.6), encoded by WO1_RS03775 or WO1_RS03770 or WO1_RS03780.
- L-malate + NAD+ <-> H+ + NADH + Oxaloacetate in the cytosol. Malate Dehydrogenase (EC 1.1.1.299, 1.1.1.37), encoded by 1169297.3.235_38.peg or 1169297.3.591_38.peg.
- Fumarate + Ubiquinol-8 -> Ubiquinone-8 + Succinate in the cytosol. fumarate reductase (EC 1.3.99.1), no gene assigned.
- FAD + Succinate <-> FADH2 + Fumarate in the cytosol. succinate dehydrogenase (EC 1.3.5.2), encoded by WO1_RS15150.

Genes: WO1_RS03775, WO1_RS03770, WO1_RS03780, 1169297.3.235_38.peg, 1169297.3.591_38.peg, WO1_RS15150